Purine metabolism in Homo sapiens
Subsystem of blankName (saracardoso/Metabolic_Models), a genome-scale metabolic model of Homo sapiens. It holds 104 reactions and 138 genes.

- ADP + H2O => AMP + H+ + Pi in the cytosol. MAR03998 (EC 3.6.1.5, 3.6.1.6), encoded by ENTPD2 or ENTPD1 or ENTPD3 or CANT1 or ENTPD5 or ENTPD8 or ENTPD4 or ENTPD6. PMID 11278936. Closed in the default model.
- ATP => cAMP + PPi in the cytosol. MAR04000 (EC 4.6.1.1, 4.6.1.2), encoded by (GUCY1B1 and GUCY1A1) or GUCY2C or ADCY2 or GUCY2F or ADCY7 or ADCY4 or GUCY2D or ADCY3 or ADCY10 or GUCY1A2 or ADCY8 or NPR2 or ADCY9 or ADCY1 or NPR1 or ADCY5 or ADCY6. PMID 10966920, 15659711.
- cAMP + H2O => AMP + H+ in the cytosol. MAR04014 (EC 3.1.4.17), encoded by PDE4A or PDE8A or PDE6C or PDE4C or PDE10A or PDE8B or PDE4D or PDE1A or PDE1B or PDE11A or PDE6A or PDE6B or IL18BP or PDE5A or PDE6H or PDE3B or PDE1C or PDE6D or PDE9A or PDE7B or PDE3A or PDE4B or PDE6G or PDE2A or PDE7A. PMID 10441464, 11368177, 14604994, 17324123, 3007144. Closed in the default model.
- 2 ADP => AMP + ATP in the cytosol. MAR04002 (EC 2.7.4.3), encoded by AK2 or AK6 or AK1 or AK7 or AK3 or AK5 or AK9 or AK4 or AK8 or TAF9. PMID 16798851, 1969292, 211388, 6182143, 6244157. Closed in the default model.
- 2 ADP => AMP + ATP in the mitochondria. MAR04004 (EC 2.7.4.3), encoded by AK2 or AK6 or AK1 or AK7 or AK3 or AK5 or AK9 or AK4 or AK8 or TAF9. PMID 16798851, 1969292, 211388, 6182143, 6244157. Closed in the default model.
- AMP + H2O => adenosine + Pi in the cytosol. MAR04010 (EC 3.1.3.5), encoded by ACP3 or NT5C2 or NT5C1A or NT5C3A or NT5C or NT5E or NT5C3B or RBAK or NT5C1B or NT5M or NT5C1B-RDH14. PMID 1550832. Closed in the default model.
- adenosine + ATP => ADP + AMP + H+ in the cytosol. MAR04012 (EC 2.7.1.20, 2.7.1.74), encoded by ADK or DCK. PMID 132087, 3030413, 6315069.
- adenosine + H2O => inosine + NH3 in the cytosol. MAR04481 (EC 3.5.4.4), encoded by ADA2 or ADA. PMID 15016824.
- inosine + Pi <=> hypoxanthine + ribose-1-phosphate in the cytosol. MAR04574 (EC 2.4.2.1), encoded by PNP. PMID 2301, 37803.
- IMP + PPi <=> hypoxanthine + PRPP in the cytosol. MAR04418 (EC 2.4.2.8), encoded by HPRT1. PMID 16861950.
- H2O + hypoxanthine + NAD+ => H+ + NADH + xanthine in the cytosol. MAR04519 (EC 1.17.1.4), encoded by XDH. PMID 2713424, 8248161. Closed in the default model.
- H2O + NAD+ + xanthine => H+ + NADH + urate in the cytosol. MAR04646 (EC 1.17.1.4), encoded by XDH. PMID 11246119, 12632927. Closed in the default model.
- H2O2 + urate => alloxan + 2 H+ + urea in the cytosol. MAR06602 (EC 1.11.1.7), encoded by PRDX6 or EPX or PXDN or PXDNL or LPO. PMID 10600166. Closed in the default model.
- H2O + O2 + urate <=> 5-hydroxyisourate + H2O2 in the cytosol. MAR06611 (EC 1.7.3.3), no gene assigned.
- 5-hydroxyisourate + H2O => allantoin + CO2 in the cytosol. MAR06610, no gene assigned. PMID 8248161, 11342423.
- urate => H+ + urate radical in the cytosol. RE2591C (EC 2.5.1.18), no gene assigned. PMID 8325534. Closed in the default model.
- H2O + urate radical => hydroxide + urate in the cytosol. MAR06605, no gene assigned. PMID 8325534. Closed in the default model.
- ascorbate + urate radical => monodehydroascorbate + urate in the cytosol. MAR06606, no gene assigned. PMID 8325534. Closed in the default model.
- H2O + urate radical => hydroxyl radical + urate in the cytosol. MAR06607, no gene assigned. Closed in the default model.
- H2O + O2 + xanthine => H2O2 + urate in the cytosol. MAR04649 (EC 1.17.3.2), encoded by XDH. PMID 16087479, 1643670, 16756494, 18600557, 8343533.
- Pi + xanthosine <=> ribose-1-phosphate + xanthine in the cytosol. MAR04663 (EC 2.4.2.1), encoded by PNP. PMID 2301, 37803.
- guanosine + Pi <=> guanine + ribose-1-phosphate in the cytosol. MAR04651 (EC 2.4.2.15, 2.4.2.1), encoded by PNP. PMID 2301, 37803.
- GMP + PPi <=> guanine + PRPP in the cytosol. MAR04452 (EC 2.4.2.8), encoded by HPRT1. PMID 15178494, 17081813, 7402756.
- guanine + H2O => NH3 + xanthine in the cytosol. MAR04518 (EC 3.5.4.3), encoded by GDA. PMID 10348987, 14342518, 16742482, 4821397, 4822729, 950009. Closed in the default model.
- PRPP + xanthine => PPi + xanthosine-5-phosphate in the cytosol. MAR04664 (EC 2.4.2.22), encoded by HPRT1.
- ATP + glutamine + H2O + xanthosine-5-phosphate => AMP + glutamate + GMP + 2 H+ + PPi in the cytosol. MAR04046 (EC 6.3.5.2), encoded by GMPS. PMID 3436958, 6260205, 8089153.
- ADP + GDP <=> ATP + GMP in the cytosol. MAR04020 (EC 2.7.4.8), encoded by GUK1. PMID 8663313.
- GMP + H+ + NADPH => IMP + NADP+ + NH3 in the cytosol. MAR04419 (EC 1.7.1.7), encoded by GMPR2 or GMPR. PMID 12009299, 12669231. Closed in the default model.
- FAICAR <=> H2O + IMP in the cytosol. MAR04038 (EC 3.5.4.10), encoded by ATIC. PMID 8567683, 9332377.
- H2O + IMP + NAD+ => H+ + NADH + xanthosine-5-phosphate in the cytosol. MAR04040 (EC 1.1.1.205), encoded by IMPDH1 or IMPDH2. PMID 4371273.
- ATP + NH3 + xanthosine-5-phosphate => AMP + GMP + H+ + PPi in the cytosol. MAR04453 (EC 6.3.4.1), encoded by GMPS. PMID 6260205, 6698284, 7559506, 7706277, 8089153.
- GMP + H2O => guanosine + Pi in the cytosol. MAR04449 (EC 3.1.3.5), encoded by ACP3 or NT5C2 or NT5C1A or NT5C3A or NT5C or NT5E or NT5C3B or RBAK or NT5C1B or NT5M or NT5C1B-RDH14. PMID 10899995. Closed in the default model.
- H2O + xanthosine-5-phosphate => Pi + xanthosine in the cytosol. MAR04705 (EC 3.1.3.5), encoded by ACP3 or NT5C2 or NT5C1A or NT5C3A or NT5C or NT5E or NT5C3B or RBAK or NT5C1B or NT5M or NT5C1B-RDH14. PMID 11690631, 17405878, 6284244, 7999131.
- aspartate + GTP + IMP => adenylosuccinate + GDP + 2 H+ + Pi in the cytosol. MAR04042 (EC 6.3.4.4), encoded by ADSS2 or ADSS1. PMID 1592113.
- AMP + fumarate <=> adenylosuccinate in the cytosol. MAR04412 (EC 4.3.2.2), encoded by TNRC6B or ADSL. PMID 1872474.
- H2O + IMP => inosine + Pi in the cytosol. MAR04417 (EC 3.1.3.5), encoded by ACP3 or NT5C2 or NT5C1A or NT5C3A or NT5C or NT5E or NT5C3B or RBAK or NT5C1B or NT5M or NT5C1B-RDH14. PMID 11690631, 7999131. Closed in the default model.
- ATP + inosine => ADP + H+ + IMP in the cytosol. Insosine Kinase, no gene assigned. Closed in the default model.
- 2-deoxy-D-ribose-1-phosphate + guanine <=> deoxyguanosine + Pi in the cytosol. MAR04603 (EC 2.4.2.1, 2.4.2.4), encoded by TYMP or PNP. PMID 2301, 37803.
- ATP + deoxyguanosine => ADP + dGMP + H+ in the cytosol. MAR04600 (EC 2.7.1.113), encoded by DGUOK. PMID 15748706.
- dGMP + H2O => deoxyguanosine + Pi in the cytosol. MAR04602 (EC 3.1.3.5), encoded by ACP3 or NT5C2 or NT5C1A or NT5C3A or NT5C or NT5E or NT5C3B or RBAK or NT5C1B or NT5M or NT5C1B-RDH14. PMID 11690631, 17405878, 6284244, 7999131. Closed in the default model.
- ADP + dGDP <=> ATP + dGMP in the cytosol. MAR05353 (EC 2.7.4.8), encoded by GUK1. PMID 164875, 211390, 3024975, 4307347, 5552394.
- AMP + PPi <=> adenine + PRPP in the cytosol. MAR04085 (EC 2.4.2.7), encoded by APRT. PMID 6778226, 692402.
- 2-deoxy-D-ribose-1-phosphate + adenine <=> deoxyadenosine + Pi in the cytosol. MAR04695 (EC 2.4.2.1, 2.4.2.4), encoded by TYMP or PNP. PMID 2301, 37803.
- deoxyadenosine + H2O => deoxyinosine + NH3 in the cytosol. MAR04694 (EC 3.5.4.4), encoded by ADA2 or ADA. PMID 12381379, 4625871, 9388.
- 2-deoxy-D-ribose-1-phosphate + hypoxanthine <=> deoxyinosine + Pi in the cytosol. MAR04709 (EC 2.4.2.1, 2.4.2.4), encoded by TYMP or PNP. PMID 2301, 37803.
- adenine + H2O => hypoxanthine + NH3 in the cytosol. MAR09797, no gene assigned. Closed in the default model.
- H2O + hypoxanthine + O2 => H2O2 + xanthine in the cytosol. MAR04520 (EC 1.17.3.2), encoded by XDH. PMID 11993848, 1643670, 3010873, 8343533. Closed in the default model.
- glutamine + H2O + PRPP => 5-phosphoribosylamine + glutamate + PPi in the cytosol. MAR04406 (EC 2.4.2.14), encoded by PPAT. PMID 447621, 8380692.
- 5-phosphoribosylamine + ATP + glycine => ADP + GAR + H+ + Pi in the cytosol. MAR04799 (EC 6.3.4.13), encoded by GART. PMID 8299947.
- adenosine + GTP => AMP + GDP + H+ in the cytosol. Adenosine Kinase, no gene assigned. PMID 16816105, 17403938. Closed in the default model.
- adenosine + dGTP => AMP + dGDP + H+ in the cytosol. Adenosine Kinase, no gene assigned. PMID 16816105, 17403938. Closed in the default model.
- dGDP + H+ + PEP => dGTP + pyruvate in the cytosol. MAR04573 (EC 2.7.1.40), encoded by PKM or PKLR. PMID 1009117, 7154942.
- ADP + dGTP => ATP + dGDP in the cytosol. MAR04570 (EC 2.7.4.6), encoded by NME1-NME2 or NME3 or NME4 or NME5 or NME7 or NME6 or NME1 or NME2. PMID 11768308, 2546816, 2832402. Closed in the default model.
- AMP + H2O => adenosine + Pi in the extracellular. MAR04081 (EC 3.1.3.5), encoded by ACP3 or NT5C2 or NT5C1A or NT5C3A or NT5C or NT5E or NT5C3B or RBAK or NT5C1B or NT5M or NT5C1B-RDH14. PMID 1550832. Closed in the default model.
- adenosine + H2O => inosine + NH3 in the extracellular. MAR04482 (EC 3.5.4.4), encoded by ADA2 or ADA. PMID 15016824.
- AMP + H2O => adenosine + Pi in the mitochondria. MAR04082 (EC 3.1.3.5), encoded by ACP3 or NT5C2 or NT5C1A or NT5C3A or NT5C or NT5E or NT5C3B or RBAK or NT5C1B or NT5M or NT5C1B-RDH14. PMID 1550832. Closed in the default model.
- GTP => cGMP + PPi in the cytosol. MAR04022 (EC 4.6.1.1, 4.6.1.2), encoded by (GUCY1B1 and GUCY1A1) or GUCY2C or ADCY2 or GUCY2F or ADCY7 or ADCY4 or GUCY2D or ADCY3 or ADCY10 or GUCY1A2 or ADCY8 or NPR2 or ADCY9 or ADCY1 or NPR1 or ADCY5 or ADCY6. PMID 11952099.
- cGMP + H2O => GMP + H+ in the cytosol. MAR04048 (EC 3.1.4.17, 3.1.4.35), encoded by PDE4A or PDE8A or PDE6C or PDE4C or PDE10A or PDE8B or PDE4D or PDE1A or PDE1B or PDE11A or PDE6A or PDE6B or IL18BP or PDE5A or PDE6H or PDE3B or PDE1C or PDE6D or PDE9A or PDE7B or PDE3A or PDE4B or PDE6G or PDE2A or PDE7A. PMID 14604994. Closed in the default model.
- AMP + H2O => IMP + NH3 in the cytosol. MAR04080 (EC 3.5.4.17, 3.5.4.6), encoded by AMPD2 or AMPD1 or AMPD3. PMID 12482028, 7034783. Closed in the default model.
- AMP + PPi <=> adenine + PRPP in the extracellular. MAR04086 (EC 2.4.2.7), encoded by APRT. PMID 6778226, 692402.
- GDP + H2O => GMP + H+ + Pi in the extracellular. MAR04134 (EC 3.6.1.5, 3.6.1.6, 3.6.1.42), encoded by ENTPD2 or ENTPD1 or ENTPD3 or CANT1 or ENTPD5 or ENTPD8 or ENTPD4 or ENTPD6. PMID 8529670.
- GMP + H2O => guanosine + Pi in the extracellular. MAR04450 (EC 3.1.3.5), encoded by ACP3 or NT5C2 or NT5C1A or NT5C3A or NT5C or NT5E or NT5C3B or RBAK or NT5C1B or NT5M or NT5C1B-RDH14. PMID 10899995.
- ADP + GDP <=> ATP + GMP in the mitochondria. MAR04135 (EC 2.7.4.8), encoded by GUK1. PMID 8663313.
- ADP + GMP + H+ => ATP + guanosine in the mitochondria. MAR04451 (EC 2.7.1.73), no gene assigned.
- GTP + H2O => GMP + H+ + PPi in the cytosol. MAR04168 (EC 3.6.1.19, 3.6.1.8), encoded by ITPA. PMID 11278832, 4310599.
- GDP + H+ + PEP => GTP + pyruvate in the cytosol. MAR04171 (EC 2.7.1.40), encoded by PKM or PKLR. PMID 1009117, 7154942.
- H2O + ITP => H+ + IDP + Pi in the extracellular. MAR04290 (EC 3.6.1.5), encoded by ENTPD1 or ENTPD3 or ENTPD8. PMID 15652174, 16752921, 17095758. Closed in the default model.
- glucose + ITP => glucose-6-phosphate + H+ + IDP in the cytosol. MAR04486 (EC 2.7.1.1), encoded by HKDC1 or HK1 or HK2 or HK3. PMID 16906315, 7061426, 7150652, 8717435. Closed in the default model.
- fructose + ITP => fructose-6-phosphate + H+ + IDP in the cytosol. MAR04488 (EC 2.7.1.1), encoded by HKDC1 or HK1 or HK2 or HK3. PMID 16906315, 7061426, 7150652, 8717435. Closed in the default model.
- ITP + mannose => H+ + IDP + mannose-6-phosphate in the cytosol. MAR04492 (EC 2.7.1.1), encoded by HKDC1 or HK1 or HK2 or HK3. PMID 16906315, 7061426, 7150652, 8717435. Closed in the default model.
- glucosamine + ITP => glucosamine-6-phosphate + H+ + IDP in the cytosol. MAR04495 (EC 2.7.1.1), encoded by HKDC1 or HK1 or HK2 or HK3. PMID 16906315, 7061426, 7150652, 8717435.
- ATP + thioredoxin => dATP + H2O + oxidized thioredoxin in the cytosol. MAR04611 (EC 1.17.4.1), encoded by (RRM2B and TXN2 and RRM1 and RRM2) or (RRM2B and TXN and RRM1 and RRM2). PMID 6121703, 8074691.
- dATP + glucose => dADP + glucose-6-phosphate + H+ in the cytosol. MAR04487 (EC 2.7.1.1), encoded by HKDC1 or HK1 or HK2 or HK3. PMID 16906315, 7061426, 7150652, 8717435. Closed in the default model.
- dADP + H+ + PEP => dATP + pyruvate in the cytosol. MAR04421 (EC 2.7.1.40), encoded by PKM or PKLR. PMID 1009117, 7154942.
- dATP + fructose => dADP + fructose-6-phosphate + H+ in the cytosol. MAR04489 (EC 2.7.1.1), encoded by HKDC1 or HK1 or HK2 or HK3. PMID 16906315, 7061426, 7150652, 8717435. Closed in the default model.
- ADP + dADP => ATP + dAMP in the cytosol. MAR04480 (EC 2.7.4.11, 2.7.4.3), encoded by AK2 or ACADVL or AK6 or ACOX3 or AK1 or ACADM or AK7 or AK3 or ACAD8 or AK5 or AK9 or AK4 or AK8 or ACAD9. PMID 11768308. Closed in the default model.
- dAMP + H2O => deoxyadenosine + Pi in the cytosol. MAR04632 (EC 3.1.3.5), encoded by ACP3 or NT5C2 or NT5C1A or NT5C3A or NT5C or NT5E or NT5C3B or RBAK or NT5C1B or NT5M or NT5C1B-RDH14. PMID 11690631, 17405878, 6284244, 7999131. Closed in the default model.
- dATP + mannose => dADP + H+ + mannose-6-phosphate in the cytosol. MAR04493 (EC 2.7.1.1), encoded by HKDC1 or HK1 or HK2 or HK3. PMID 16906315, 7061426, 7150652, 8717435. Closed in the default model.
- dATP + glucosamine => dADP + glucosamine-6-phosphate + H+ in the cytosol. MAR04496 (EC 2.7.1.1), encoded by HKDC1 or HK1 or HK2 or HK3. PMID 16906315, 7061426, 7150652, 8717435. Closed in the default model.
- ADP + dATP => ATP + dADP in the cytosol. MAR04044 (EC 2.7.4.6), encoded by NME1-NME2 or NME3 or NME4 or NME5 or NME7 or NME6 or NME1 or NME2. PMID 11768308. Closed in the default model.
- ADP + thioredoxin => dADP + H2O + oxidized thioredoxin in the cytosol. MAR04612 (EC 1.17.4.1), encoded by (RRM2B and TXN2 and RRM1 and RRM2) or (RRM2B and TXN and RRM1 and RRM2). PMID 6121703, 8074691.
- GTP + thioredoxin => dGTP + H2O + oxidized thioredoxin in the cytosol. MAR04614 (EC 1.17.4.1), encoded by (RRM2B and TXN2 and RRM1 and RRM2) or (RRM2B and TXN and RRM1 and RRM2). PMID 6121703, 8074691.
- GDP + thioredoxin => dGDP + H2O + oxidized thioredoxin in the cytosol. MAR04615 (EC 1.17.4.1), encoded by (RRM2B and TXN2 and RRM1 and RRM2) or (RRM2B and TXN and RRM1 and RRM2). PMID 6121703, 8074691.
- CTP + thioredoxin => dCTP + H2O + oxidized thioredoxin in the cytosol. MAR04617 (EC 1.17.4.1), encoded by (RRM2B and TXN2 and RRM1 and RRM2) or (RRM2B and TXN and RRM1 and RRM2). PMID 6121703, 8074691.
- thioredoxin + UTP => dUTP + H2O + oxidized thioredoxin in the cytosol. MAR04618 (EC 1.17.4.1), encoded by (RRM2B and TXN2 and RRM1 and RRM2) or (RRM2B and TXN and RRM1 and RRM2). PMID 6121703, 8074691.
- CDP + thioredoxin => dCDP + H2O + oxidized thioredoxin in the cytosol. MAR04619 (EC 1.17.4.1), encoded by (RRM2B and TXN2 and RRM1 and RRM2) or (RRM2B and TXN and RRM1 and RRM2). PMID 6121703, 8074691.
- thioredoxin + UDP => dUDP + H2O + oxidized thioredoxin in the cytosol. MAR04621 (EC 1.17.4.1), encoded by (RRM2B and TXN2 and RRM1 and RRM2) or (RRM2B and TXN and RRM1 and RRM2). PMID 6121703, 8074691.
- 5-phosphoribosyl-4-carboxy-5-aminoimidazole + H+ <=> AIR + CO2 in the cytosol. MAR04804 (EC 4.1.1.21), encoded by PAICS. PMID 4772278.
- ATP + glutamine + H2O + N-formyl-GAR => 5-phosphoribosylformylglycinamidine + ADP + glutamate + H+ + Pi in the cytosol. MAR04808 (EC 6.3.5.3), encoded by PFAS. PMID 6722784.
- 5-phosphoribosylformylglycinamidine + ATP => ADP + AIR + 2 H+ + Pi in the cytosol. MAR04802 (EC 6.3.3.1), encoded by GART. PMID 4084560.
- 5-phosphoribosyl-4-carboxy-5-aminoimidazole + aspartate + ATP => ADP + H+ + Pi + SAICAR in the cytosol. MAR04810 (EC 6.3.2.6), encoded by PAICS. PMID 17224163.
- AICAR + fumarate <=> SAICAR in the cytosol. MAR04812 (EC 4.3.2.2), encoded by TNRC6B or ADSL. PMID 1872474.
- 10-formyl-THF + AICAR <=> FAICAR + THF in the cytosol. MAR04814 (EC 2.1.2.3), encoded by ATIC. PMID 11381136.
- GTP + uridine => GDP + H+ + UMP in the cytosol. MAR05301 (EC 2.7.1.48), encoded by UCK1 or UCK2 or UCKL1.
- H2O2 + urate => alloxan + 2 H+ + urea in the extracellular. MAR06603 (EC 1.11.1.7), encoded by PRDX6 or EPX or PXDN or PXDNL or LPO. PMID 10600166. Closed in the default model.
- ADP-ribose + H2O => AMP + 2 H+ + ribose-5-phosphate in the cytosol. MAR07144 (EC 3.6.1.13, 3.6.1.53), encoded by TRPM2 or NUDT5 or ADPRM or NUDT9. Closed in the default model.
- H2O + hypoxanthine + O2 => H2O2 + xanthine in the peroxisome. MAR08755 (EC 1.17.3.2), encoded by XDH. Closed in the default model.
- H2O + NAD+ + xanthine => H+ + NADH + urate in the peroxisome. MAR04648 (EC 1.17.1.4), encoded by XDH. PMID 11246119, 12632927. Closed in the default model.
- H2O + O2 + xanthine => H2O2 + urate in the peroxisome. MAR04650 (EC 1.17.3.2), encoded by XDH. PMID 16087479, 1643670, 16756494, 18600557, 8343533. Closed in the default model.
- ADP + GTP => ATP + GDP in the cytosol. MAR04016 (EC 2.7.4.6), encoded by NME1-NME2 or NME3 or NME4 or NME5 or NME7 or NME6 or NME1 or NME2. PMID 11768308. Closed in the default model.
- ADP + GTP => ATP + GDP in the mitochondria. MAR04018 (EC 2.7.4.6), encoded by NME1-NME2 or NME3 or NME4 or NME5 or NME7 or NME6 or NME1 or NME2. PMID 11768308. Closed in the default model.
- ADP + ITP => ATP + IDP in the cytosol. MAR04291 (EC 2.7.4.6), encoded by NME1-NME2 or NME3 or NME4 or NME5 or NME7 or NME6 or NME1 or NME2. PMID 11768308. Closed in the default model.
- ADP + dATP => ATP + dADP in the mitochondria. MAR04420 (EC 2.7.4.6), encoded by NME1-NME2 or NME3 or NME4 or NME5 or NME7 or NME6 or NME1 or NME2. PMID 11768308. Closed in the default model.
- ADP + dGTP => ATP + dGDP in the mitochondria. MAR04572 (EC 2.7.4.6), encoded by NME1-NME2 or NME3 or NME4 or NME5 or NME7 or NME6 or NME1 or NME2. PMID 11768308, 2546816, 2832402.